One subsystem of Francisella tularensis subsp. novicida U112 (ModelSEED/ProjectNotebooks), a genome-scale metabolic model of Francisella tularensis subsp. novicida U112: 4 reactions and 3 genes.
The model file names no subsystems; reactions are grouped by the subsystem or pathway that their identifiers have in BiGG, VMH, KEGG or MetaCyc, so a group may be only a fragment of its pathway.

1. 6-Amino-2-oxohexanoate cyclation
   2-Oxo-6-aminocaproate => H2O + delta1-Piperideine-2-carboxylate + H+  (cytosol)
   Genes: none (spontaneous)

2. L-Lysine carboxy-lyase, EC 4.1.1.18
   H+ + L-Lysine => CO2 + Cadaverine  (cytosol)
   Genes: peg_497

3. L-Lysine 2,3-aminomutase, EC 5.4.3.2
   L-Lysine <=> L-beta-Lysine  (cytosol)
   Genes: peg_715

4. Butanoyl-CoA:(acceptor) 2,3-oxidoreductase, EC 1.3.1.44, 1.3.8.1
   H+ + NADH + Crotonyl-CoA => NAD + Butyryl-CoA  (cytosol)
   Genes: peg_1410

Subsystem: Lysine degradation